GCF_009874205.1 (pascalaldo/bigg_models_data): Valine, leucine, and isoleucine metabolism
Organism: an organism or community that the file does not name
17 reactions and 15 genes.
The model file names no subsystems; reactions are grouped by the subsystem or pathway that their identifiers have in BiGG, VMH, KEGG or MetaCyc, so a group may be only a fragment of its pathway.

reaction | equation | compartment | EC | gene rule | PMID
Dihydroxy-acid dehydratase (2,3-dihydroxy-3-methylbutanoate) | (R)-2,3-Dihydroxy-3-methylbutanoate → 3-Methyl-2-oxobutanoate + H2O | cytosol | 4.2.1.9 | CLOINNGCF_009874205_15770 | -
2-isopropylmalate synthase | 3-Methyl-2-oxobutanoate + Acetyl-CoA + H2O → 3-Carboxy-3-hydroxy-4-methylpentanoate + Coenzyme A + H+ | cytosol | 2.3.3.13 | CLOINNGCF_009874205_17040 | -
2-isopropylmalate hydratase | 2-Isopropylmaleate + H2O ⇌ 3-Carboxy-3-hydroxy-4-methylpentanoate | cytosol | 4.2.1.33 | CLOINNGCF_009874205_17045 and CLOINNGCF_009874205_17050 | -
Valine transaminase | 2-Oxoglutarate + L-Valine ⇌ 3-Methyl-2-oxobutanoate + L-Glutamate | cytosol | 2.6.1.42, 2.6.1.6 | CLOINNGCF_009874205_05955 | -
Valine-pyruvate aminotransferase | 3-Methyl-2-oxobutanoate + L-Alanine ⇌ Pyruvate + L-Valine | cytosol | 2.6.1.66 | CLOINNGCF_009874205_15710 | -
2-aceto-2-hydroxybutanoate synthase | 2-Oxobutanoate + H+ + Pyruvate → (S)-2-Aceto-2-hydroxybutanoate + CO2 | cytosol | 2.2.1.6 | CLOINNGCF_009874205_10180 or CLOINNGCF_009874205_10185 or CLOINNGCF_009874205_15785 or (CLOINNGCF_009874205_10180 and CLOINNGCF_009874205_10185) or (CLOINNGCF_009874205_10185 and CLOINNGCF_009874205_15785) | -
Ketol-acid reductoisomerase (2-Acetolactate) | (S)-2-Aceto-2-hydroxybutanoate + H+ + Nicotinamide adenine dinucleotide phosphate - reduced ⇌ (R)-2,3-Dihydroxy-3-methylpentanoate + Nicotinamide adenine dinucleotide phosphate | cytosol | 1.1.1.86 | CLOINNGCF_009874205_15775 | -
Dihydroxy-acid dehydratase (2,3-dihydroxy-3-methylpentanoate) | (R)-2,3-Dihydroxy-3-methylpentanoate → (S)-3-Methyl-2-oxopentanoate + H2O | cytosol | 4.2.1.9 | CLOINNGCF_009874205_15770 | -
Isoleucine transaminase | 2-Oxoglutarate + L-Isoleucine ⇌ (S)-3-Methyl-2-oxopentanoate + L-Glutamate | cytosol | 2.6.1.42 | CLOINNGCF_009874205_05955 | -
Leucine transaminase | 2-Oxoglutarate + L-Leucine ⇌ 4-Methyl-2-oxopentanoate + L-Glutamate | cytosol | 2.6.1.42, 2.6.1.6, 2.6.1.67 | CLOINNGCF_009874205_05955 | -
Acetolactate synthase | H+ + 2 Pyruvate → (S)-2-Acetolactate + CO2 | cytosol | 2.2.1.6 | CLOINNGCF_009874205_10180 or CLOINNGCF_009874205_10185 or CLOINNGCF_009874205_15785 or (CLOINNGCF_009874205_10180 and CLOINNGCF_009874205_10185) | -
Ketol-acid reductoisomerase (2,3-dihydroxy-3-methylbutanoate) | (R)-2,3-Dihydroxy-3-methylbutanoate + Nicotinamide adenine dinucleotide phosphate ⇌ (S)-2-Acetolactate + H+ + Nicotinamide adenine dinucleotide phosphate - reduced | cytosol | 1.1.1.383, 1.1.1.86 | CLOINNGCF_009874205_15775 | -
3-isopropylmalate dehydrogenase | 3-Carboxy-2-hydroxy-4-methylpentanoate + Nicotinamide adenine dinucleotide → 3-Carboxy-4-methyl-2-oxopentanoate + H+ + Nicotinamide adenine dinucleotide - reduced | cytosol | 1.1.1.85 | CLOINNGCF_009874205_17055 or CLOINNGCF_009874205_18130 | -
2-Oxo-4-methyl-3-carboxypentanoate decarboxylation | 3-Carboxy-4-methyl-2-oxopentanoate + H+ → 4-Methyl-2-oxopentanoate + CO2 | cytosol | 1.1.1.85 | CLOINNGCF_009874205_17055 or CLOINNGCF_009874205_18130 (can also be spontaneous) | -
3-isopropylmalate dehydratase | 3-Carboxy-2-hydroxy-4-methylpentanoate ⇌ 2-Isopropylmaleate + H2O | cytosol | 4.2.1.33 | CLOINNGCF_009874205_17045 and CLOINNGCF_009874205_17050 | -
MB2CFO | Flavin adenine dinucleotide oxidized + 2-methylbutanoyl-CoA → Trans-2-Methylbut-2-enoyl-CoA + Flavin adenine dinucleotide reduced + 4 H+ | cytosol | - | CLOINNGCF_009874205_21790 | -
L-threonine deaminase | L-Threonine → 2-Oxobutanoate + Ammonium | cytosol | 4.3.1.19 | CLOINNGCF_009874205_15790 or CLOINNGCF_009874205_19300 | -